output_orthofinder_from_IAI1 (PaulineGHG/aucomana): glycogen degradation I
Organism: an organism or community that the file does not name
5 reactions and 8 genes.

1. maltodextrin phosphorylase (GLYCOPHOSPHORYL-RXN)
   a glycogen + phosphate → an α-limit dextrin + α-D-glucopyranose 1-phosphate  (cytosol)
   Genes: (c4215) or (c4194)

2. phosphoglucomutase (PHOSPHOGLUCMUT-RXN)
   α-D-glucopyranose 1-phosphate ⇌ D-glucopyranose 6-phosphate  (cytosol)
   Genes: c0775

3. 4-alpha-glucanotransferase (amylomaltase) (AMYLOMALT-RXN)
   maltotetraose + D-glucopyranose ⇌ maltotriose + maltose  (cytosol)
   Genes: c4193

4. putative alpha-glucosidase (RXN0-5183)
   maltotriose + H2O → maltose + D-glucopyranose  (cytosol)
   Genes: (c4497 and c4489) or (c0513)

5. glucokinase (GLUCOKIN-RXN)
   D-glucopyranose + ATP → D-glucopyranose 6-phosphate + ADP + H+  (cytosol)
   Genes: c2927

Genes: c4193, c2927, c4215, c4194, c0775, c4497, c4489, c0513